lipid IVA biosynthesis in Flagellimonas algicola
Subsystem of Allomuricauda_algicola (AuReMe/HoloInteract), a genome-scale metabolic model of Flagellimonas algicola. It holds 6 reactions and 8 genes.

1. acyl-ACP--UDP-N-acetylglucosamine O-acyltransferase
   UDP-N-acetyl-α-D-glucosamine + a (3R)-3-hydroxytetradecanoyl-[acp] => UDP-3-O-[(3R)-3-hydroxymyristoyl]-N-acetyl-α-D-glucosamine + a soluble [acyl-carrier protein]  (cytosol)
   Genes: FGG15_RS02315

2. UDP-3-O-[3-hydroxymyristoyl] N-acetylglucosamine deacetylase
   UDP-3-O-[(3R)-3-hydroxymyristoyl]-N-acetyl-α-D-glucosamine + H2O => UDP-3-O-[(3R)-3-hydroxymyristoyl]-α-D-glucosamine + acetate  (cytosol)
   Genes: FGG15_RS02310

3. UDP-3-O-(3-hydroxymyristoyl)glucosamine N-acyltransferase
   a (3R)-3-hydroxytetradecanoyl-[acp] + UDP-3-O-[(3R)-3-hydroxymyristoyl]-α-D-glucosamine => UDP-2-N,3-O-bis[(3R)-3-hydroxytetradecanoyl]-α-D-glucosamine + a soluble [acyl-carrier protein] + H+  (cytosol)
   Genes: (FGG15_RS02305) or (FGG15_RS02325)

4. lipid-A-disaccharide synthase
   lipid X (E. coli) + UDP-2-N,3-O-bis[(3R)-3-hydroxytetradecanoyl]-α-D-glucosamine => lipid A disaccharide (E. coli) + UDP + H+  (cytosol)
   Genes: FGG15_RS15595

5. tetraacyldisaccharide 4'-kinase
   lipid A disaccharide (E. coli) + ATP => lipid IVA (E. coli) + ADP + H+  (cytosol)
   Genes: FGG15_RS19510

6. UDP-2,3-diacylglucosamine diphosphatase
   H2O + UDP-2-N,3-O-bis[(3R)-3-hydroxytetradecanoyl]-α-D-glucosamine => 2 H+ + lipid X (E. coli) + UMP  (cytosol)
   Genes: (FGG15_RS03585) or (FGG15_RS13335)